SRR9222464.asm1 (Gibbons-Lab/2021_microbiome_course_data): Glyoxylate and dicarboxylate metabolism
Organism: an organism or community that the file does not name
3 reactions and 5 genes.
The model file names no subsystems; reactions are grouped by the subsystem or pathway that their identifiers have in BiGG, VMH, KEGG or MetaCyc, so a group may be only a fragment of its pathway.

1. 2-dehydro-3-deoxy-phosphogluconate aldolase, EC 4.1.3.16, 4.1.3.42
   4 Hydroxy 2 oxoglutarate ⇌ Glyoxylate + Pyruvate  (cytosol)
   Genes: k141_168_27 or (k141_131_354 and k141_30_15)

2. Serine-glyoxilate aminotransferase, EC 2.6.1.45
   Glyoxylate + L-Serine ⇌ Glycine + Hydroxypyruvate  (cytosol)

3. (3R)-3-Hydroxybutanoyl-CoA hydro-lyase, EC 4.2.1.55
   (R)-3-Hydroxybutyryl-CoA ⇌ Crotonoyl-CoA + H2O  (cytosol)
   Genes: k141_131_300 or k141_168_130

Genes: k141_168_27, k141_131_354, k141_30_15, k141_131_300, k141_168_130